iEco1335_W3110 (cslavenc/allofbiologyateth): Nucleotide Salvage Pathway
Organism: an organism or community that the file does not name
131 reactions and 69 genes.

1. 2',3'-cyclic-nucleotide phosphodiesterase (UMP) (periplasm) (r_23PDE2PP), EC 3.1.4.16
   2',3'-Cyclic UMP + H2O → H+ + 3'-UMP  (periplasm)
   Genes: ECK4209

2. 3'-nucleotidase (UMP) (periplasm) (r_3NTD2PP)
   H2O + 3'-UMP → Phosphate + Uridine  (periplasm)
   Genes: ECK4209

3. 2',3'-cyclic-nucleotide phosphodiesterase (CMP) (periplasm) (r_23PDE4PP), EC 3.1.4.16
   H2O + 2',3'-Cyclic CMP → H+ + 3'-cmp  (periplasm)
   Genes: ECK4209

4. 3'-nucleotidase (CMP) (periplasm) (r_3NTD4PP)
   H2O + 3'-cmp → Phosphate + Cytidine  (periplasm)
   Genes: ECK4209

5. 2',3'-cyclic-nucleotide phosphodiesterase (AMP) (periplasm) (r_23PDE7PP), EC 3.1.4.16
   H2O + 2',3'-Cyclic AMP → H+ + 3'-AMP  (periplasm)
   Genes: ECK4209

6. 3'-nucleotidase (AMP) (periplasm) (r_3NTD7PP)
   H2O + 3'-AMP → Phosphate + Adenosine  (periplasm)
   Genes: ECK4209

7. 2',3'-cyclic-nucleotide phosphodiesterase (GMP) (periplasm) (r_23PDE9PP), EC 3.1.4.16
   2',3'-Cyclic GMP + H2O → H+ + 3'-GMP  (periplasm)
   Genes: ECK4209

8. 3'-nucleotidase (GMP) (periplasm) (r_3NTD9PP)
   3'-GMP + H2O → Phosphate + Guanosine  (periplasm)
   Genes: ECK4209

9. adenylate kinase (r_ADK1), EC 2.7.4.3
   AMP + ATP ⇌ 2 ADP  (cytosol)
   Genes: ECK0468

10. adentylate kinase (GTP) (r_ADK3)
   AMP + GTP ⇌ GDP + ADP  (cytosol)
   Genes: ECK0468

11. adenylate cyclase (r_ADNCYC), EC 4.6.1.1
   ATP → cAMP + Diphosphate  (cytosol)
   Genes: ECK3800

12. 3',5'-cyclic-nucleotide phosphodiesterase (r_PDE1), EC 3.1.4.17
   cAMP + H2O → AMP + H+  (cytosol)
   Genes: ECK1483

13. ADPribose diphosphatase (r_ADPRDP), EC 3.6.1.13
   H2O + ADPribose → alpha-D-Ribose 5-phosphate + 2 H+ + AMP  (cytosol)
   Genes: (ECK3384) or (ECK3025)

14. AMP nucleosidase (r_AMPN), EC 3.2.2.4
   H2O + AMP → alpha-D-Ribose 5-phosphate + Adenine  (cytosol)
   Genes: ECK1977

15. adenine deaminase (r_ADD), EC 3.5.4.2
   H2O + H+ + Adenine → Hypoxanthine + Ammonium  (cytosol)
   Genes: ECK3656

16. hypoxanthine dehydrogenase (r_HXAND)
   Hypoxanthine + NAD+ + H2O → Xanthine + H+ + NADH  (cytosol)
   Genes: ECK2862 and ECK2863 and ECK2864

17. purine-nucleoside phosphorylase (Xanthosine) (r_PUNP7), EC 2.4.2.1
   Phosphate + Xanthosine ⇌ alpha-D-Ribose 1-phosphate + Xanthine  (cytosol)
   Genes: ECK2401

18. purine-nucleoside phosphorylase (Adenosine) (r_PUNP1), EC 2.4.2.1
   Phosphate + Adenosine ⇌ alpha-D-Ribose 1-phosphate + Adenine  (cytosol)
   Genes: ECK4376

19. adenine phosphoribosyltransferase (r_ADPT), EC 2.4.2.7
   5-Phospho-alpha-D-ribose 1-diphosphate + Adenine → AMP + Diphosphate  (cytosol)
   Genes: ECK0463

20. purine-nucleoside phosphorylase (Deoxyadenosine) (r_PUNP2), EC 2.4.2.1
   Phosphate + Deoxyadenosine ⇌ 2-Deoxy-D-ribose 1-phosphate + Adenine  (cytosol)
   Genes: ECK4376

21. deoxyuridine phosphorylase (r_DURIPP)
   Deoxyuridine + Phosphate ⇌ 2-Deoxy-D-ribose 1-phosphate + Uracil  (cytosol)
   Genes: (ECK4374) or (ECK4376)

22. purine-nucleoside phosphorylase (Deoxyguanosine) (r_PUNP4), EC 2.4.2.1
   Deoxyguanosine + Phosphate ⇌ 2-Deoxy-D-ribose 1-phosphate + Guanine  (cytosol)
   Genes: (ECK2401) or (ECK4376)

23. purine-nucleoside phosphorylase (Deoxyinosine) (r_PUNP6), EC 2.4.2.1
   Deoxyinosine + Phosphate ⇌ 2-Deoxy-D-ribose 1-phosphate + Hypoxanthine  (cytosol)
   Genes: (ECK2401) or (ECK4376)

24. thymidine phosphorylase (r_TMDPP), EC 2.4.2.4
   Phosphate + Thymidine ⇌ 2-Deoxy-D-ribose 1-phosphate + Thymine  (cytosol)
   Genes: ECK4374

25. hypoxanthine phosphoribosyltransferase (Hypoxanthine) (r_HXPRT), EC 2.4.2.8
   5-Phospho-alpha-D-ribose 1-diphosphate + Hypoxanthine → IMP + Diphosphate  (cytosol)
   Genes: (ECK0239) or (ECK0124)

26. 5'-nucleotidase (IMP) (r_NTD11), EC 3.1.3.5
   H2O + IMP → Inosine + Phosphate  (cytosol)
   Genes: ECK2739

27. Inosine hydrolase (r_INSH), EC 3.2.2.8
   Inosine + H2O → D-Ribose + Hypoxanthine  (cytosol)
   Genes: ECK0031

28. purine-nucleoside phosphorylase (Inosine) (r_PUNP5), EC 2.4.2.1
   Phosphate + Inosine ⇌ alpha-D-Ribose 1-phosphate + Hypoxanthine  (cytosol)
   Genes: (ECK2401) or (ECK4376)

29. purine-nucleoside phosphorylase (Guanosine) (r_PUNP3), EC 2.4.2.1
   Guanosine + Phosphate ⇌ Guanine + alpha-D-Ribose 1-phosphate  (cytosol)
   Genes: (ECK2401) or (ECK4376)

30. guanine deaminase (r_GUAD), EC 3.5.4.3
   Guanine + H2O + H+ → Xanthine + Ammonium  (cytosol)
   Genes: ECK2879

31. xanthine dehydrogenase (r_XAND), EC 1.1.1.204
   Xanthine + NAD+ + H2O → H+ + NADH + Urate  (cytosol)
   Genes: ECK2862 and ECK2863 and ECK2864

32. xanthine phosphoribosyltransferase (r_XPPT), EC 2.4.2.22
   5-Phospho-alpha-D-ribose 1-diphosphate + Xanthine → Xanthosine 5'-phosphate + Diphosphate  (cytosol)
   Genes: ECK0239

33. 5'-nucleotidase (XMP) (r_NTD10), EC 3.1.3.5
   Xanthosine 5'-phosphate + H2O → Phosphate + Xanthosine  (cytosol)
   Genes: ECK2739

34. Xanthosine hydrolase (r_XTSNH), EC 3.2.2.8
   Xanthosine + H2O → D-Ribose + Xanthine  (cytosol)
   Genes: ECK0031

35. guanine phosphoribosyltransferase (r_GUAPRT), EC 2.4.2.8
   Guanine + 5-Phospho-alpha-D-ribose 1-diphosphate → GMP + Diphosphate  (cytosol)
   Genes: (ECK0239) or (ECK0124)

36. guanylate kinase (GMP:ATP) (r_GK1), EC 2.7.4.8
   GMP + ATP ⇌ ADP + GDP  (cytosol)
   Genes: ECK3638

37. 5'-nucleotidase (GMP) (r_NTD9), EC 3.1.3.5
   GMP + H2O → Guanosine + Phosphate  (cytosol)
   Genes: ECK2739

38. guanosine kinase (r_GSNK)
   ATP + Guanosine → GMP + ADP + H+  (cytosol)
   Genes: ECK0471

39. pyrimidine-nucleoside phosphorylase (uracil) (r_PYNP2R), EC 2.4.2.2
   Uridine + Phosphate ⇌ alpha-D-Ribose 1-phosphate + Uracil  (cytosol)
   Genes: ECK3825

40. uracil phosphoribosyltransferase (r_UPPRT), EC 2.4.2.9
   5-Phospho-alpha-D-ribose 1-diphosphate + Uracil → UMP + Diphosphate  (cytosol)
   Genes: ECK2494

41. 5'-nucleotidase (UMP) (r_NTD2), EC 3.1.3.5
   UMP + H2O → Uridine + Phosphate  (cytosol)
   Genes: (ECK2739) or (ECK4365)

42. uridine kinase (GTP:Uridine) (r_URIK2), EC 2.7.1.48
   GTP + Uridine → UMP + GDP + H+  (cytosol)
   Genes: ECK2060

43. UMP kinase (r_UMPK), EC 2.7.4.14
   UMP + ATP ⇌ ADP + UDP  (cytosol)
   Genes: (ECK0901) or (ECK0170)

44. insosine kinase (r_INSK), EC 2.7.1.73
   Inosine + ATP → ADP + H+ + IMP  (cytosol)
   Genes: ECK0471

45. Ap4A hydrolase (r_AP4AH), EC 3.6.1.41
   P1,P4-Bis(5'-adenosyl) tetraphosphate + H2O → 2 ADP + 2 H+  (cytosol)
   Genes: ECK0050

46. Ap5A hydrolase (r_AP5AH)
   P1,P5-Bis(5'-adenosyl) pentaphosphate + H2O → ATP + ADP + 2 H+  (cytosol)
   Genes: ECK0050

47. ATP amine hydrolysis (spontaneous) (r_ATPHS)
   H2O + ATP + H+ → ITP + Ammonium  (cytosol)
   Genes: none (spontaneous)

48. adentylate kinase (ITP) (r_ADK4)
   AMP + ITP ⇌ ADP + IDP  (cytosol)
   Genes: ECK0468

49. nucleoside-triphosphatase (ITP) (r_NTP10), EC 3.6.1.15
   H2O + ITP → IDP + Phosphate + H+  (cytosol)
   Genes: (ECK4386) or (ECK4157)

50. Nucleoside triphosphate pyrophosphorylase (itp) (r_NTPP9), EC 3.6.1.19
   H2O + ITP → Diphosphate + H+ + IMP  (cytosol)
   Genes: ECK2949

51. CMP nucleosidase (r_CMPN), EC 3.2.2.10
   CMP + H2O → alpha-D-Ribose 5-phosphate + Cytosine  (cytosol)
   Genes: NONE

52. Cytosine deaminase (r_CSND), EC 3.5.4.1
   Cytosine + H2O + H+ → Uracil + Ammonium  (cytosol)
   Genes: ECK0334

53. cytidylate kinase (CMP) (r_CYTK1), EC 2.7.4.14
   CMP + ATP ⇌ CDP + ADP  (cytosol)
   Genes: ECK0901

54. nucleoside-diphosphate kinase (ATP:CDP) (r_NDPK3), EC 2.7.4.6
   CDP + ATP ⇌ ADP + CTP  (cytosol)
   Genes: (ECK2514) or (ECK0468)

55. nucleoside-triphosphatase (CTP) (r_NTP5), EC 3.6.1.15
   CTP + H2O → CDP + Phosphate + H+  (cytosol)
   Genes: ECK4157

56. ribonucleoside-diphosphate reductase (CDP) (r_RNDR3), EC 1.17.4.1
   CDP + Reduced thioredoxin → dCDP + Oxidized thioredoxin + H2O  (cytosol)
   Genes: (ECK2226 and ECK2227 and ECK2580) or (ECK2226 and ECK2227 and ECK3773)

57. cytidylate kinase (dCMP) (r_CYTK2), EC 2.7.4.14
   dCMP + ATP ⇌ ADP + dCDP  (cytosol)
   Genes: ECK0901

58. nucleoside-diphosphate kinase (ATP:dCDP) (r_NDPK7), EC 2.7.4.6
   dCDP + ATP ⇌ ADP + dCTP  (cytosol)
   Genes: (ECK0468) or (ECK2514)

59. dCTP deaminase (r_DCTPD), EC 3.5.4.13
   H2O + dCTP + H+ → Ammonium + dUTP  (cytosol)
   Genes: ECK2059

60. dUTP diphosphatase (r_DUTPDP), EC 3.6.1.23
   H2O + dUTP → Diphosphate + dUMP + H+  (cytosol)
   Genes: (ECK3630) or (ECK2244)

61. 5'-nucleotidase (dUMP) (r_NTD1), EC 3.1.3.5
   dUMP + H2O → Deoxyuridine + Phosphate  (cytosol)
   Genes: (ECK2285) or (ECK2739) or (ECK4365)

62. deoxyuridine kinase (ATP:Deoxyuridine) (r_DURIK1)
   Deoxyuridine + ATP → ADP + dUMP + H+  (cytosol)
   Genes: ECK1233

63. thymidylate synthase (r_TMDS), EC 2.1.1.45
   5,10-Methylenetetrahydrofolate + dUMP → 7,8-Dihydrofolate + dTMP  (cytosol)
   Genes: ECK2823

64. dTMP kinase (r_DTMPK), EC 2.7.4.9
   ATP + dTMP ⇌ dTDP + ADP  (cytosol)
   Genes: ECK1084

65. nucleoside-diphosphate kinase (ATP:dTDP) (r_NDPK4), EC 2.7.4.6
   ATP + dTDP ⇌ dTTP + ADP  (cytosol)
   Genes: (ECK0468) or (ECK2514)

66. Nucleoside triphosphate pyrophosphorylase (dttp) (r_NTPP7)
   dTTP + H2O → H+ + dTMP + Diphosphate  (cytosol)
   Genes: (ECK2775) or (ECK2244)

67. 5'-nucleotidase (dTMP) (r_NTD5), EC 3.1.3.5
   dTMP + H2O → Phosphate + Thymidine  (cytosol)
   Genes: (ECK2285) or (ECK2739) or (ECK4365)

68. thymidine kinase (ATP:thymidine) (r_TMDK1), EC 2.7.1.21
   ATP + Thymidine → ADP + dTMP + H+  (cytosol)
   Genes: ECK1233

69. uridylate kinase (dUMP) (r_URIDK2R)
   ATP + dUMP ⇌ ADP + dUDP  (cytosol)
   Genes: ECK0170

70. nucleoside-diphosphate kinase (ATP:dUDP) (r_NDPK6), EC 2.7.4.6
   dUDP + ATP ⇌ ADP + dUTP  (cytosol)
   Genes: (ECK0468) or (ECK2514)

71. Nucleoside triphosphate pyrophosphorylase (dctp) (r_NTPP3)
   H2O + dCTP → dCMP + H+ + Diphosphate  (cytosol)
   Genes: (ECK2775) or (ECK1757) or (ECK2244)

72. 5'-nucleotidase (dCMP) (r_NTD3), EC 3.1.3.5
   dCMP + H2O → Phosphate + Deoxycytidine  (cytosol)
   Genes: (ECK2285) or (ECK2739)

73. deoxycytidine deaminase (r_DCYTD), EC 3.5.4.14
   Deoxycytidine + H2O + H+ → Deoxyuridine + Ammonium  (cytosol)
   Genes: ECK2136

74. ribonucleoside-diphosphate reductase (CDP) (glutaredoxin) (r_RNDR3B)
   CDP + glutaredoxin (reduced) → dCDP + glutaredoxin (oxidized) + H2O  (cytosol)
   Genes: (ECK1650 and ECK2669 and ECK2670) or (ECK1049 and ECK2669 and ECK2670) or (ECK0840 and ECK2669 and ECK2670) or (ECK2669 and ECK2670 and ECK3600)

75. Nucleoside triphosphate pyrophosphorylase (ctp) (r_NTPP4)
   H2O + CTP → CMP + H+ + Diphosphate  (cytosol)
   Genes: (ECK2775) or (ECK1757)

76. ribonucleoside-triphosphate reductase (CTP) (flavodoxin) (r_RNTR3C)
   flavodoxin (reduced) + CTP → flavodoxin (oxidized) + dCTP + H2O  (cytosol)
   Genes: (ECK2890 and ECK4233) or (ECK0672 and ECK3916 and ECK4232 and ECK4233) or (ECK0672 and ECK4233) or (ECK2890 and ECK3916 and ECK4232 and ECK4233)

77. Gp4G hydrolase (r_GP4GH)
   P1,P4-Bis(5'-guanosyl) tetraphosphate + H2O → 2 GDP + 2 H+  (cytosol)
   Genes: ECK0050

78. GTP amine hydrolysis (spontaneous) (r_GTPHS)
   GTP + H2O + H+ → XTP + Ammonium  (cytosol)
   Genes: none (spontaneous)

79. nucleoside-triphosphatase (XTP) (r_NTP12), EC 3.6.1.15
   XTP + H2O → XDP + Phosphate + H+  (cytosol)
   Genes: ECK4386

80. Nucleoside triphosphate pyrophosphorylase (xtp) (r_NTPP11), EC 3.6.1.19
   H2O + XTP → Xanthosine 5'-phosphate + H+ + Diphosphate  (cytosol)
   Genes: ECK2949

81. nucleoside-diphosphate kinase (ATP:GDP) (r_NDPK1), EC 2.7.4.6
   ATP + GDP ⇌ GTP + ADP  (cytosol)
   Genes: (ECK0468) or (ECK2514)

82. nucleoside-diphosphate kinase (ATP:UDP) (r_NDPK2), EC 2.7.4.6
   UDP + ATP ⇌ ADP + UTP  (cytosol)
   Genes: (ECK0468) or (ECK2514)

83. Nucleoside triphosphate pyrophosphorylase (utp) (r_NTPP8)
   H2O + UTP → UMP + H+ + Diphosphate  (cytosol)
   Genes: ECK2775

84. ribonucleoside-triphosphate reductase (UTP) (flavodoxin) (r_RNTR4C)
   flavodoxin (reduced) + UTP → flavodoxin (oxidized) + dUTP + H2O  (cytosol)
   Genes: (ECK0672 and ECK3916 and ECK4232 and ECK4233) or (ECK2890 and ECK4233) or (ECK0672 and ECK4233) or (ECK2890 and ECK3916 and ECK4232 and ECK4233)

85. nicotinate-nucleotide adenylyltransferase (r_NNATR), EC 2.7.7.18
   Nicotinate D-ribonucleotide + ATP + H+ ⇌ Deamino-NAD+ + Diphosphate  (cytosol)
   Genes: ECK0632

86. 5'-nucleotidase (XMP) (r_NTD10PP), EC 3.1.3.5
   H2O + Xanthosine 5'-phosphate → Phosphate + Xanthosine  (periplasm)
   Genes: (ECK0474) or (ECK4047)

87. 5'-nucleotidase (IMP) (r_NTD11PP), EC 3.1.3.5
   H2O + IMP → Inosine + Phosphate  (periplasm)
   Genes: (ECK0474) or (ECK4047)

88. 5'-nucleotidase (dIMP) (periplasm) (r_NTD12PP), EC 3.1.3.5
   H2O + dIMP → Phosphate + Deoxyinosine  (periplasm)
   Genes: (ECK0474) or (ECK4047)

89. 5'-nucleotidase (dUMP) (r_NTD1PP), EC 3.1.3.5
   dUMP + H2O → Deoxyuridine + Phosphate  (periplasm)
   Genes: (ECK0474) or (ECK4047)

90. 5'-nucleotidase (UMP) (r_NTD2PP), EC 3.1.3.5
   UMP + H2O → Phosphate + Uridine  (periplasm)
   Genes: (ECK0474) or (ECK4047)

91. 5'-nucleotidase (dCMP) (r_NTD3PP), EC 3.1.3.5
   H2O + dCMP → Deoxycytidine + Phosphate  (periplasm)
   Genes: (ECK0474) or (ECK4047)

92. 5'-nucleotidase (CMP) (r_NTD4), EC 3.1.3.5
   CMP + H2O → Cytidine + Phosphate  (cytosol)
   Genes: ECK2739

93. cytidine deaminase (r_CYTD), EC 3.5.4.5
   Cytidine + H2O + H+ → Uridine + Ammonium  (cytosol)
   Genes: ECK2136

94. cytidine kinase (GTP) (r_CYTDK2)
   GTP + Cytidine → GDP + CMP + H+  (cytosol)
   Genes: ECK2060

95. 5'-nucleotidase (CMP) (r_NTD4PP), EC 3.1.3.5
   CMP + H2O → Phosphate + Cytidine  (periplasm)
   Genes: (ECK0474) or (ECK4047)

96. 5'-nucleotidase (dTMP) (r_NTD5PP), EC 3.1.3.5
   dTMP + H2O → Phosphate + Thymidine  (periplasm)
   Genes: (ECK0474) or (ECK4047)

97. 5'-nucleotidase (dAMP) (r_NTD6PP), EC 3.1.3.5
   H2O + dAMP → Phosphate + Deoxyadenosine  (periplasm)
   Genes: (ECK0474) or (ECK4047)

98. 5'-nucleotidase (AMP) (r_NTD7), EC 3.1.3.5
   AMP + H2O → Phosphate + Adenosine  (cytosol)
   Genes: ECK2739

99. Adenosine deaminase (r_ADA), EC 3.5.4.4
   Adenosine + H2O + H+ → Inosine + Ammonium  (cytosol)
   Genes: ECK1618

100. adenosine kinase (r_ADNK1), EC 2.7.1.20
   ATP + Adenosine → AMP + ADP + H+  (cytosol)
   Genes: ECK0468

101. 5'-nucleotidase (AMP) (r_NTD7PP), EC 3.1.3.5
   AMP + H2O → Phosphate + Adenosine  (periplasm)
   Genes: (ECK0474) or (ECK4047)

102. 5'-nucleotidase (dGMP) (r_NTD8PP), EC 3.1.3.5
   dGMP + H2O → Phosphate + Deoxyguanosine  (periplasm)
   Genes: (ECK0474) or (ECK4047)

103. 5'-nucleotidase (GMP) (r_NTD9PP), EC 3.1.3.5
   H2O + GMP → Phosphate + Guanosine  (periplasm)
   Genes: (ECK0474) or (ECK4047)

104. nucleoside-triphosphatase (ATP) (r_NTP1), EC 3.6.1.15
   ATP + H2O → ADP + Phosphate + H+  (cytosol)
   Genes: (ECK0643) or (ECK4157)

105. nucleoside-triphosphatase (GTP) (r_NTP3), EC 3.6.1.15
   GTP + H2O → GDP + Phosphate + H+  (cytosol)
   Genes: ECK4157

106. nucleoside-triphosphatase (GTP) (periplasm) (r_NTP3PP), EC 3.6.1.15
   H2O + GTP → Phosphate + H+ + GDP  (periplasm)
   Genes: ECK0971

107. Nucleoside triphosphate pyrophosphorylase (gtp) (r_NTPP2)
   GTP + H2O → GMP + H+ + Diphosphate  (cytosol)
   Genes: (ECK2775) or (ECK0100)

108. Nucleoside triphosphate pyrophosphorylase (atp) (r_NTPP6)
   H2O + ATP → AMP + H+ + Diphosphate  (cytosol)
   Genes: ECK2775

109. Nucleoside triphosphate tripolyhydrolase (r_NTPTP2), EC 3.1.5.1
   GTP + H2O → Inorganic triphosphate + Guanosine  (cytosol)
   Genes: ECK0159

110. ribonucleoside-diphosphate reductase (ADP) (r_RNDR1), EC 1.17.4.1
   Reduced thioredoxin + ADP → dADP + Oxidized thioredoxin + H2O  (cytosol)
   Genes: (ECK2226 and ECK2227 and ECK2580) or (ECK2226 and ECK2227 and ECK3773)

111. deoxyadenylate kinase (r_DADK), EC 2.7.4.11
   ATP + dAMP ⇌ dADP + ADP  (cytosol)
   Genes: ECK0468

112. nucleoside-diphosphate kinase (ATP:dADP) (r_NDPK8), EC 2.7.4.6
   dADP + ATP ⇌ ADP + dATP  (cytosol)
   Genes: (ECK0468) or (ECK2514)

113. dATP amine hydrolysis (spontaneous) (r_DATPHS)
   H2O + H+ + dATP → dITP + Ammonium  (cytosol)
   Genes: none (spontaneous)

114. nucleoside-triphosphatase (dITP) (r_NTP11), EC 3.6.1.15
   dITP + H2O → Phosphate + H+ + dIDP  (cytosol)
   Genes: ECK4386

115. Nucleoside triphosphate pyrophosphorylase (ditp) (r_NTPP10), EC 3.6.1.19
   dITP + H2O → H+ + dIMP + Diphosphate  (cytosol)
   Genes: ECK2949

116. 5'-nucleotidase (dIMP) (r_NTD12), EC 3.1.3.5
   dIMP + H2O → Deoxyinosine + Phosphate  (cytosol)
   Genes: (ECK2285) or (ECK2739)

117. Nucleoside triphosphate pyrophosphorylase (datp) (r_NTPP5)
   H2O + dATP → Diphosphate + dAMP + H+  (cytosol)
   Genes: (ECK2775) or (ECK1866)

118. 5'-nucleotidase (dAMP) (r_NTD6), EC 3.1.3.5
   H2O + dAMP → Phosphate + Deoxyadenosine  (cytosol)
   Genes: (ECK2285) or (ECK2739)

119. Deoxyadenosine deaminase (r_DADA)
   H2O + H+ + Deoxyadenosine → Ammonium + Deoxyinosine  (cytosol)
   Genes: ECK1618

120. ribonucleoside-diphosphate reductase (ADP) (glutaredoxin) (r_RNDR1B)
   ADP + glutaredoxin (reduced) → dADP + glutaredoxin (oxidized) + H2O  (cytosol)
   Genes: (ECK1650 and ECK2669 and ECK2670) or (ECK0840 and ECK2669 and ECK2670) or (ECK1049 and ECK2669 and ECK2670) or (ECK2669 and ECK2670 and ECK3600)

121. ribonucleoside-diphosphate reductase (GDP) (r_RNDR2), EC 1.17.4.1
   GDP + Reduced thioredoxin → dGDP + Oxidized thioredoxin + H2O  (cytosol)
   Genes: (ECK2226 and ECK2227 and ECK2580) or (ECK2226 and ECK2227 and ECK3773)

122. deoxyguanylate kinase (dGMP:ATP) (r_DGK1), EC 2.7.4.8
   ATP + dGMP ⇌ dGDP + ADP  (cytosol)
   Genes: ECK3638

123. nucleoside-diphosphate kinase (ATP:dGDP) (r_NDPK5), EC 2.7.4.6
   dGDP + ATP ⇌ dGTP + ADP  (cytosol)
   Genes: (ECK0468) or (ECK2514)

124. Nucleoside triphosphate pyrophosphorylase (dgtp) (r_NTPP1)
   H2O + dGTP → dGMP + H+ + Diphosphate  (cytosol)
   Genes: (ECK2775) or (ECK0100)

125. 5'-nucleotidase (dGMP) (r_NTD8), EC 3.1.3.5
   dGMP + H2O → Deoxyguanosine + Phosphate  (cytosol)
   Genes: (ECK2285) or (ECK2739)

126. Nucleoside triphosphate tripolyhydrolase (r_NTPTP1), EC 3.1.5.1
   dGTP + H2O → Inorganic triphosphate + Deoxyguanosine  (cytosol)
   Genes: ECK0159

127. ribonucleoside-diphosphate reductase (GDP) (glutaredoxin) (r_RNDR2B)
   GDP + glutaredoxin (reduced) → dGDP + glutaredoxin (oxidized) + H2O  (cytosol)
   Genes: (ECK2669 and ECK2670 and ECK3600) or (ECK1049 and ECK2669 and ECK2670) or (ECK1650 and ECK2669 and ECK2670) or (ECK0840 and ECK2669 and ECK2670)

128. ribonucleoside-diphosphate reductase (UDP) (r_RNDR4), EC 1.17.4.1
   UDP + Reduced thioredoxin → dUDP + Oxidized thioredoxin + H2O  (cytosol)
   Genes: (ECK2226 and ECK2227 and ECK2580) or (ECK2226 and ECK2227 and ECK3773)

129. ribonucleoside-diphosphate reductase (UDP) (glutaredoxin) (r_RNDR4B)
   UDP + glutaredoxin (reduced) → glutaredoxin (oxidized) + dUDP + H2O  (cytosol)
   Genes: (ECK1049 and ECK2669 and ECK2670) or (ECK2669 and ECK2670 and ECK3600) or (ECK1650 and ECK2669 and ECK2670) or (ECK0840 and ECK2669 and ECK2670)

130. ribonucleoside-triphosphate reductase (ATP) (flavodoxin) (r_RNTR1C)
   flavodoxin (reduced) + ATP → flavodoxin (oxidized) + dATP + H2O  (cytosol)
   Genes: (ECK2890 and ECK3916 and ECK4232 and ECK4233) or (ECK2890 and ECK4233) or (ECK0672 and ECK4233) or (ECK0672 and ECK3916 and ECK4232 and ECK4233)

131. ribonucleoside-triphosphate reductase (GTP) (flavodoxin) (r_RNTR2C)
   GTP + flavodoxin (reduced) → flavodoxin (oxidized) + dGTP + H2O  (cytosol)
   Genes: (ECK0672 and ECK4233) or (ECK2890 and ECK4233) or (ECK2890 and ECK3916 and ECK4232 and ECK4233) or (ECK0672 and ECK3916 and ECK4232 and ECK4233)

Genes: ECK4209, ECK1618, ECK3656, ECK0468, ECK3800, ECK3384, ECK3025, ECK0463, ECK1977, ECK0050, NONE, ECK0334, ECK2136, ECK2060, ECK0901, ECK2059, ECK3638, ECK1084, ECK1233, ECK4374, ECK4376, ECK3630, ECK2244, ECK0471, ECK2879, ECK0239, ECK0124, ECK2862, ECK2863, ECK2864, ECK0031, ECK2514, ECK0632, ECK2285, ECK2739, ECK4365, ECK0474, ECK4047, ECK0643, ECK4157, ECK4386, ECK0971, ECK2775, ECK0100, ECK2949, ECK1757, ECK1866, ECK0159, ECK1483, ECK2401, ECK3825, ECK2226, ECK2227, ECK2580, ECK3773, ECK1650, ECK2669, ECK2670, ECK0840, ECK1049, ECK3600, ECK2890, ECK3916, ECK4232, ECK4233, ECK0672, ECK2823, ECK0170, ECK2494